Chloroalkane and chloroalkene degradation - Idiomarina sp. PL1-037
KEGG pathway idp00625
Organism: Idiomarina sp. PL1-037 (Prokaryotes > Bacteria > other Gammaproteobacteria > Idiomarina)
Derived from the reference map by orthology, which does not show that the pathway is active here.
Class: Metabolism > Xenobiotics biodegradation and metabolism

Reactions
- Chloroacetaldehyde => Chloroacetic acid. Chloroacetaldehyde + NAD+ + H2O <=> Chloroacetic acid + NADH + H+ (R05286, EC 1.2.1.3). Catalysed by aldehyde dehydrogenase (NAD+): U0358_10215.
- Chloroacetic acid => Glycolate. Chloroacetic acid + H2O <=> Glycolate + Hydrochloric acid (R05287, EC 3.8.1.2). Catalysed by 2-haloacid dehalogenase: U0358_08275.
- trans-3-Chloro-2-propene-1-ol => trans-3-Chloroallyl aldehyde. trans-3-Chloro-2-propene-1-ol + NAD+ <=> trans-3-Chloroallyl aldehyde + NADH + H+ (R05233, EC 1.1.1.1). Catalysed by S-(hydroxymethyl)glutathione dehydrogenase / alcohol dehydrogenase: U0358_09100; alcohol dehydrogenase: yiaY (U0358_05935).
- trans-3-Chloroallyl aldehyde => trans-3-Chloroacrylic acid. trans-3-Chloroallyl aldehyde + H2O <=> trans-3-Chloroacrylic acid + 2 H+ (R05237, EC 1.2.1.3). Catalysed by aldehyde dehydrogenase (NAD+): U0358_10215.
- cis-3-Chloro-2-propene-1-ol => cis-3-Chloroallyl aldehyde. cis-3-Chloro-2-propene-1-ol + NAD+ <=> cis-3-Chloroallyl aldehyde + NADH + H+ (R05234, EC 1.1.1.1). Catalysed by S-(hydroxymethyl)glutathione dehydrogenase / alcohol dehydrogenase: U0358_09100; alcohol dehydrogenase: yiaY.
- cis-3-Chloroallyl aldehyde => cis-3-Chloroacrylic acid. cis-3-Chloroallyl aldehyde + H2O <=> cis-3-Chloroacrylic acid + 2 H+ (R05238, EC 1.2.1.3). Catalysed by aldehyde dehydrogenase (NAD+): U0358_10215.
